One subsystem of panLactobacillus_iners (korem-lab/pymgpipe), a genome-scale metabolic model of an organism or community that the file does not name: 3 reactions.

reaction | equation | compartment | EC | gene rule | PMID
2-mercaptoethanesulfonate,acetoacetate:NADP+ oxidoreductase | Acetoacetate + Coenzyme M + NADP+ ⇌ CO2 + NADPH + 2-(2-Oxopropylthio)ethanesulfonate | cytosol | - | - | -
Thioredoxin reductase (EC 1.8.1.9) | H+ + NADPH + Oxidized thioredoxin ⇌ NADP+ + Reduced thioredoxin | cytosol | - | - | -
Thiosulfate thiol sulfurtransferase | 2 Reduced glutathione + thiosulfate(2-) ⇌ Oxidized glutathione + Hydrogen sulfide + Sulfite | cytosol | - | - | -

Subsystem: Sulfur metabolism